Ubiquinone and other terpenoid-quinone biosynthesis in Clostridioides difficile BI1
Subsystem of AGORA2 Clostridioides difficile BI1, a genome-scale metabolic model of Clostridioides difficile BI1, version 2.01. It holds 18 reactions.

- chorismate => 4-hydroxybenzoate + Pyruvate in the cytosol. Chorismate pyruvate lyase (EC 4.1.3.40), no gene assigned. MetaNetX MNXR1161.
- 4-hydroxybenzoate + all-trans-Octaprenyl diphosphate => 3-Octaprenyl-4-hydroxybenzoate + Diphosphate in the cytosol. Hydroxybenzoate octaprenyltransferase (EC 2.5.1.39), no gene assigned. MetaNetX MNXR55621.
- 3-Octaprenyl-4-hydroxybenzoate + H+ => 2-Octaprenylphenol + CO2 in the cytosol. Octaprenyl-hydroxybenzoate decarboxylase (EC 4.1.1.-), no gene assigned. MetaNetX MNXR3978.
- 2-Octaprenylphenol + 2 ATP + 3 H2O + NAD+ => 2-Octaprenyl-6-hydroxyphenol + 2 ADP + 3 H+ + NADH + 2 phosphate in the cytosol. 2-Octaprenylphenol hydroxylase (anaerobic), no gene assigned. MetaNetX MNXR3981.
- 2-Octaprenyl-6-hydroxyphenol + S-Adenosyl-L-methionine => 2-Octaprenyl-6-methoxyphenol + S-Adenosyl-L-homocysteine + H+ in the cytosol. 2-octaprenyl-6-hydroxyphenol methylase (EC 2.1.1.222, 2.1.1.64), no gene assigned. MetaNetX MNXR3953.
- 2-Octaprenyl-6-methoxyphenol + 2 ATP + 3 H2O + NAD+ => 2-Octaprenyl-6-methoxy-1,4-benzoquinol + 2 ADP + 3 H+ + NADH + 2 phosphate in the cytosol. 2-octaprenyl-6-methoxyphenol hydroxylase (anaerobic) (EC 1.14.13.-), no gene assigned.
- 2-Octaprenyl-6-methoxy-1,4-benzoquinol + S-Adenosyl-L-methionine => 2-Octaprenyl-3-methyl-6-methoxy- 1,4-benzoquinol + S-Adenosyl-L-homocysteine + H+ in the cytosol. 2-Octaprenyl-6-methoxy-benzoquinol methylase (EC 2.1.1.201), no gene assigned. MetaNetX MNXR69584.
- 2-Octaprenyl-3-methyl-6-methoxy- 1,4-benzoquinol + 2 ATP + 3 H2O + NAD+ => 2-Octaprenyl-3-methyl-5-hydroxy-6-methoxy-1,4-benzoquinol + 2 ADP + 3 H+ + NADH + 2 phosphate in the cytosol. 2-Octaprenyl-3-methyl-6-methoxy-1,4-benzoquinol hydroxylase (anaerobic) (EC 1.14.13.-), no gene assigned. MetaNetX MNXR69587.
- 2-Octaprenyl-3-methyl-5-hydroxy-6-methoxy-1,4-benzoquinol + S-Adenosyl-L-methionine => S-Adenosyl-L-homocysteine + H+ + Ubiquinol-8 in the cytosol. 3-Dimethylubiquinonol 3-methyltransferase (EC 2.1.1.64), no gene assigned. MetaNetX MNXR1632.
- S-Adenosyl-L-homocysteine + H+ + Menaquinone 7 => 2-Demethylmenaquinone 7 + S-Adenosyl-L-methionine in the cytosol. S-adenosylmethione:2-demthylmenaquinone methyltransferase (menaquinone 7), reversed (EC 2.1.1.163), no gene assigned. MetaNetX MNXR81103.
- 2-Demethylmenaquinone 7 + CO2 + NADH + Diphosphate => 1,4-Dihydroxy-2-naphthoate + all-trans-Heptaprenyl diphosphate + NAD+ in the cytosol. 1,4-dihydroxy-2-naphthoate polyprenyltransferase (EC 2.5.1.74), no gene assigned. MetaNetX MNXR79883.
- 1,4-Dihydroxy-2-naphthoate + H+ + all-trans-Octaprenyl diphosphate => 2-Demethylmenaquinol 8 + CO2 + Diphosphate in the cytosol. 1,4-dihydroxy-2-naphthoate octaprenyltransferase (EC 2.5.1.74), no gene assigned. MetaNetX MNXR55224.
- 2-Demethylmenaquinol 8 + S-Adenosyl-L-methionine => S-Adenosyl-L-homocysteine + H+ + Menaquinol 8 in the cytosol. S-adenosylmethione:2-demthylmenaquinole methyltransferase (menaquinone 8) (EC 2.1.1.163), no gene assigned. MetaNetX MNXR710.
- 2-Oxoglutarate + H+ + Isochorismate <=> 2-Succinyl-6-hydroxy-2,4-cyclohexadiene-1-carboxylate + CO2 + Pyruvate in the cytosol. 2 succinyl 6 hydroxy 2 4 cyclohexadiene 1 carboxylate synthase (EC 4.2.99.20, 2.2.1.9), no gene assigned. MetaNetX MNXR27537.
- 2-Succinyl-6-hydroxy-2,4-cyclohexadiene-1-carboxylate => H2O + o-Succinylbenzoate in the cytosol. O-succinylbenzoate-CoA synthase (EC 4.2.1.-), no gene assigned. MetaNetX MNXR4945.
- ATP + CoA + o-Succinylbenzoate => AMP + Diphosphate + O-Succinylbenzoyl-CoA in the cytosol. o-succinylbenzoate-CoA ligase (EC 6.2.1.26), no gene assigned. MetaNetX MNXR4944.
- O-Succinylbenzoyl-CoA => CoA + 1,4-Dihydroxy-2-naphthoate in the cytosol. naphthoate synthase (EC 4.1.3.36), no gene assigned. MetaNetX MNXR3857.
- chorismate <=> Isochorismate in the cytosol. isochorismate synthase (EC 5.4.99.6), no gene assigned. MetaNetX MNXR3070.